A KEGG organism pathway
Organism: Pseudomonas chlororaphis subsp. aurantiaca (Prokaryotes > Bacteria > other Gammaproteobacteria > Pseudomonas)
Projected from a reference pathway through KEGG orthologs, so not all of it need apply to this organism.

Reaction sequence 1
Step 1: Hydroxyproline <=> cis-4-Hydroxy-D-proline (R03296, EC 5.1.1.8). Catalysed by 4-hydroxyproline epimerase: JM49_23290.
Step 2: cis-4-Hydroxy-D-proline => 1-Pyrroline-4-hydroxy-2-carboxylate. cis-4-Hydroxy-D-proline + Acceptor <=> 1-Pyrroline-4-hydroxy-2-carboxylate + Reduced acceptor (R11428, EC 1.5.99.-). Catalysed by D-hydroxyproline dehydrogenase subunit beta: JM49_23295; D-hydroxyproline dehydrogenase subunit alpha: JM49_23305; D-hydroxyproline dehydrogenase subunit gamma: JM49_23300.
Step 3: 1-Pyrroline-4-hydroxy-2-carboxylate => 2,5-Dioxopentanoate. 1-Pyrroline-4-hydroxy-2-carboxylate + H2O <=> 2,5-Dioxopentanoate + Ammonia (R02280, EC 3.5.4.22). Catalysed by 1-pyrroline-4-hydroxy-2-carboxylate deaminase: JM49_23285.
Step 4: 2,5-Dioxopentanoate => 2-Oxoglutarate. 2,5-Dioxopentanoate + NADP+ + H2O <=> 2-Oxoglutarate + NADPH + H+ (R00264, EC 1.2.1.26). Catalysed by 2,5-dioxopentanoate dehydrogenase: JM49_23275.

Reaction sequence 2
Step 1: D-Arginine => 5-Guanidino-2-oxopentanoate. D-Arginine + Acceptor + H2O <=> 5-Guanidino-2-oxopentanoate + Ammonia + Reduced acceptor (R11018, EC 1.4.99.6). Catalysed by D-arginine dehydrogenase: JM49_25080.
Step 2: 5-Guanidino-2-oxopentanoate => L-Arginine. 5-Guanidino-2-oxopentanoate + NADH + H+ + Ammonia <=> L-Arginine + NAD+ + H2O (R11031, EC 1.4.1.25). Catalysed by L-arginine dehydrogenase: JM49_25075. Alternatively: 5-Guanidino-2-oxopentanoate + NADPH + H+ + Ammonia <=> L-Arginine + NADP+ + H2O (R11032, EC 1.4.1.25). Catalysed by L-arginine dehydrogenase: JM49_25075.

Further reactions
* L-Arginine <=> D-Arginine (R00567, EC 5.1.1.10). Catalysed by amino-acid racemase: JM49_16505.
* L-Alanine <=> D-Alanine (R00401, EC 5.1.1.1). Catalysed by alanine racemase: alr (JM49_01125).
* D-Alanine => D-Alanyl-D-alanine. ATP + 2 D-Alanine <=> ADP + Orthophosphate + D-Alanyl-D-alanine (R01150, EC 6.3.2.4). Catalysed by D-alanine-D-alanine ligase: JM49_05395, JM49_06035.
* L-Glutamine <=> D-Glutamine (R00579, EC 5.1.1.10). Catalysed by amino-acid racemase: JM49_16505.
* D-Glutamine => D-Glutamate. D-Glutamine + H2O <=> D-Glutamate + Ammonia (R01579, EC 3.5.1.2, 3.5.1.38). Catalysed by glutaminase: JM49_16160; glutamin-(asparagin-)ase: JM49_20000.
* D-Glutamate => UDP-N-acetylmuramoyl-L-alanyl-D-glutamate. ATP + UDP-N-acetylmuramoyl-L-alanine + D-Glutamate <=> ADP + Orthophosphate + UDP-N-acetylmuramoyl-L-alanyl-D-glutamate (R02783, EC 6.3.2.9). Catalysed by UDP-N-acetylmuramoylalanine--D-glutamate ligase: murD (JM49_06015).
* L-Glutamate <=> D-Glutamate (R00260, EC 5.1.1.3). Catalysed by glutamate racemase: JM49_05595.
* L-Serine <=> D-Serine (R00589, EC 5.1.1.10). Catalysed by amino-acid racemase: JM49_16505.
* D-Serine <=> Pyruvate. D-Serine <=> Pyruvate + Ammonia (R00221, EC 4.3.1.18). Catalysed by D-serine dehydratase: JM49_18890.
* L-Ornithine <=> D-Ornithine (R00672, EC 5.1.1.10). Catalysed by amino-acid racemase: JM49_16505.
* D-Phenylalanine => Phenylpyruvate. D-Phenylalanine + H2O + Quinone <=> Phenylpyruvate + Ammonia + Hydroquinone (R01374, EC 1.4.5.1). Catalysed by D-amino-acid dehydrogenase: JM49_01115, JM49_02330.
* L-Cysteine <=> D-Cysteine (R00903, EC 5.1.1.10). Catalysed by amino-acid racemase: JM49_16505.
* D-Cysteine => Pyruvate. D-Cysteine + H2O <=> Hydrogen sulfide + Ammonia + Pyruvate (R01874, EC 4.4.1.15). Catalysed by D-cysteine desulfhydrase: JM49_29160.
* LL-2,6-Diaminoheptanedioate <=> meso-2,6-Diaminoheptanedioate (R02735, EC 5.1.1.7). Catalysed by diaminopimelate epimerase: JM49_01275, JM49_11050, JM49_18400.
* meso-2,6-Diaminoheptanedioate => L-Lysine. meso-2,6-Diaminoheptanedioate <=> L-Lysine + CO2 (R00451, EC 4.1.1.20). Catalysed by diaminopimelate decarboxylase: JM49_01280, JM49_19240.
* L-Lysine <=> D-Lysine (R00460, EC 5.1.1.10). Catalysed by amino-acid racemase: JM49_16505.

Compounds on the reference map, across all species
Pyruvate; L-Glutamate; 2-Oxoglutarate; Oxaloacetate; Glycine; L-Alanine; L-Lysine; L-Aspartate; L-Arginine; L-Glutamine; L-Serine; L-Methionine; L-Ornithine; L-Phenylalanine; Acetaldehyde; L-Cysteine; D-Alanine; Putrescine; L-Histidine; L-Proline; Phenylpyruvate; L-Threonine; D-Glutamate; D-Aspartate; 5-Aminopentanoate; 2,5-Dioxopentanoate; D-Ornithine; N-Acetyl-L-glutamate; LL-2,6-Diaminoheptanedioate; meso-2,6-Diaminoheptanedioate; UDP-N-acetylmuramoyl-L-alanyl-D-glutamate; D-Lysine; D-Serine; D-Proline; D-Arginine; D-Cysteine; D-Glutamine; D-Threonine; D-Methionine; D-Alanyl-D-alanine; 5-Amino-2-oxopentanoic acid; Hydroxyproline; 4-Methylthio-2-oxobutanoic acid; Bacitracin; Cadaverine; D-Lombricine; 5-Oxo-D-proline; D-Phenylalanine; N-Phospho-D-lombricine; 6-Amino-2-oxohexanoate; 2-Amino-4-oxopentanoic acid; cis-4-Hydroxy-D-proline; 1-Pyrroline-2-carboxylate; 5-Guanidino-2-oxopentanoate; 5-D-Glutamyl-D-glutamyl-peptide; (2R,4S)-2,4-Diaminopentanoate; O-D-Alanyl-poly(ribitol phosphate); 1-Pyrroline-4-hydroxy-2-carboxylate; D-Alanyl-alanyl-poly(glycerolphosphate); (2R,5S)-2,5-Diaminohexanoate; N-Acetyl-D-phenylalanine; 2-Amino-5-oxohexanoate; Linatine; 2-Oxo-4-hydroxy-5-aminovalerate; Pyrrole-2-carboxylate; D-Histidine; Staphylopine; (2S)-2-Amino-4-{[(1R)-1-carboxy-2-(1H-imidazol-4-yl)ethyl]amino}butanoate; N-Acetyl-D-glutamate

Name of this pathway: D-Amino acid metabolism - Pseudomonas chlororaphis subsp. aurantiaca
KEGG pathway pcp00470
Class: Metabolism > Metabolism of other amino acids

Modules complete in this genome
* D-Arginine racemization, D-arginine => L-arginine (M00947)
* Hydroxyproline degradation, trans-4-hydroxy-L-proline => 2-oxoglutarate (M00948)

Related pathways
* Glycolysis / Gluconeogenesis; Citrate cycle (TCA cycle); Alanine, aspartate and glutamate metabolism; Glycine, serine and threonine metabolism; Cysteine and methionine metabolism; Lysine biosynthesis; Lysine degradation; Arginine and proline metabolism; Histidine metabolism; Phenylalanine metabolism; Peptidoglycan biosynthesis; Pyruvate metabolism
